One subsystem of 1163739.3 (emmamglass/PATHGENN), a genome-scale metabolic model of Helicobacter pylori Shi417: 19 reactions and 28 genes.
The model file names no subsystems; reactions are grouped by the subsystem or pathway that their identifiers have in BiGG, VMH, KEGG or MetaCyc, so a group may be only a fragment of its pathway.
Identifiers like aae:aq_2114 are KEGG genes, often of other species, which seem to stand in for this genome's matching genes.

1. 5-Methylthio-5-deoxy-D-ribose-1-phosphate ketol-isomerase, EC 5.3.1.23
   methylthioribose-1-phosphate ⇌ methylthioribulose-1-phosphate  (cytosol)
   Genes: aae:aq_2114

2. L-Cystine L-Cysteine-Lyase (Deaminating), EC 4.4.1.1, 4.4.1.8
   L-Cystine + H2O ⇌ Thiocysteine + NH3 + Pyruvate  (cytosol)
   Genes: hhr:HPSH417_00510

3. Beta-cystathionase, EC 4.4.1.8
   (2R)-2-azaniumyl-4-{[(2R)-2-azaniumyl-2-carboxylatoethyl]sulfanyl}butanoate + H2O → NH3 + Pyruvate + Homocysteine  (cytosol)
   Genes: hhr:HPSH417_00510

4. 5-Methyltetrahydrofolate:L-homocysteine S-methyltransferase, EC 2.1.1.13
   5-Methyltetrahydrofolate + Homocysteine ⇌ Tetrahydrofolate + L-Methionine  (cytosol)
   Genes: daa:AKL17_2636

5. 2-keto-4-methylthiobutyrate transamination, EC 2.6.1.5, 2.6.1.57
   4-methylthio 2-oxobutyrate + L-Glutamate ⇌ 2-Oxoglutarate + L-Methionine  (cytosol)
   Genes: mdv:C5Q96_00430

6. L-Cysteate:2-oxoglutarate aminotransferase, EC 2.6.1.1
   L-Cysteate + 2-Oxoglutarate ⇌ 3-Sulfopyruvate + L-Glutamate  (cytosol)
   Genes: hhr:HPSH417_03240

7. 3-Sulfino-L-Alanine:2-Oxoglutarate Aminotransferase, EC 2.6.1.1
   3-Sulfinoalanine + 2-Oxoglutarate ⇌ 3-Sulfinopyruvate + L-Glutamate  (cytosol)
   Genes: hhr:HPSH417_03240

8. CGT, EC 2.6.1.1, 2.6.1.3
   Mercaptopyruvate + L-Glutamate ⇌ 2-Oxoglutarate + L-Cysteine  (cytosol)
   Genes: hhr:HPSH417_03240

9. L-Cysteine Hydrogen-Sulfide-Lyase (Deaminating; Pyruvate-Forming), EC 4.1.99.1, 4.4.1.1, 4.4.1.28
   H2O + L-Cysteine → NH3 + Pyruvate + H+ + H2S  (cytosol)
   Genes: hhr:HPSH417_00510

10. Cysteine Synthase, EC 2.5.1.47, 2.5.1.65
   H2S + O-Acetyl-L-serine → Acetate + L-Cysteine  (cytosol)
   Genes: hhr:HPSH417_00515

11. Methionine Adenosyltransferase, EC 2.5.1.6
   H2O + ATP + L-Methionine → Phosphate + PPi + S-Adenosyl-L-methionine + H+  (cytosol)
   Genes: hhq:HPSH169_00970

12. DNA (cytosine-5-)-methyltransferase, EC 2.1.1.37
   S-Adenosyl-L-methionine + DNA cytosine ⇌ S-Adenosyl-homocysteine + DNA 5-methylcytosine + H+  (cytosol)
   Genes: aarg:Aargi30884_20100 or sgq:SGLAD_v1c04160 or hhr:HPSH417_01770 or hhr:HPSH417_07775 or ere:EUBREC_0628 or hhr:HPSH417_02305 or mbh:MMB_0688 or leq:BCB68_09495 or ank:AnaeK_3948 or gle:CJD39_08640 or hpu:HPCU_05685 or hhp:HPSH112_02575 or hps:HPSH_02555 or hhr:HPSH417_00225 or hca:HPPC18_00245 or hcn:HPB14_00245

13. S-Adenosyl-L-homocysteine homocysteinylribohydrolase, EC 3.2.2.9
   H2O + S-Adenosyl-homocysteine ⇌ S-Ribosylhomocysteine + Adenine  (cytosol)
   Genes: hhr:HPSH417_00425

14. 5'-methylthioadenosine nucleosidase, EC 3.2.2.16, 3.2.2.9
   H2O + 5-Methylthioadenosine ⇌ 5-Methylthio-D-ribose + Adenine  (cytosol)
   Genes: hhr:HPSH417_00425

15. S-(5-deoxy-D-ribos-5-yl)-L-homocysteine homocysteine-lyase[(4S)-4,5-dihydroxypentan-2,3-dione-forming], EC 4.4.1.21
   S-Ribosylhomocysteine → N-(3-Oxododecanoyl)homoserine lactone + Homocysteine  (cytosol)
   Genes: hhp:HPSH112_00505

16. Serine Acetyltransferase, EC 2.3.1.30
   Acetyl-CoA + L-Serine ⇌ CoA + O-Acetyl-L-serine  (cytosol)
   Genes: hhq:HPSH169_06020

17. L-Serine hydro-lyase (deaminating), EC 4.3.1.17
   L-Serine ⇌ Dehydroalanine + H2O  (cytosol)
   Genes: hhr:HPSH417_00635

18. Putrescine Aminopropyltransferase, EC 2.5.1.16
   Putrescine + S-Adenosylmethioninamine ⇌ 5-Methylthioadenosine + Spermidine + H+  (cytosol)
   Genes: hhr:HPSH417_04030

19. S-Adenosylmethioninamine:Spermidine 3-Aminopropyltransferase, EC 2.5.1.16, 2.5.1.22
   Spermine + H+ + 5-Methylthioadenosine ⇌ Spermidine + S-Adenosylmethioninamine  (cytosol)
   Genes: hhr:HPSH417_04030

Subsystem: Cysteine and methionine metabolism